One subsystem of Path2Models BMID000000142040, a genome-scale metabolic model of Thermotoga petrophila (strain RKU-1 / ATCC BAA-488 / DSM 13995): 12 reactions and 15 genes.
The model assigns no subsystems; reactions are grouped by the KEGG pathway of their KEGG reaction, so a group may be only a fragment of its pathway. Arrows are two-way because the pipeline did not curate directions.

reaction | equation | compartment | EC | gene rule | PMID
Bilirubin beta-diglucuronide glucuronosohydrolase | bis(beta-glucosyluronate)bilirubin + 2 H2O + 3 AH2 ⇌ 2 D-glucopyranuronate + 3 an oxidized electron acceptor + D-Urobilinogen | intracellular | 1.-.-.-, 3.2.1.31 | Tpet_0490 or Tpet_1689 | -
ATP:cob(I)yrinic acid-a,c-diamide Cobeta-adenosyltransferase | H(+) + ATP + Cob(I)yrinate a,c diamide ⇌ adenosylcob(III)yrinate a,c-diamide + triphosphate(4-) | intracellular | 2.5.1.17 | Tpet_1328 | -
ATP:cobinamide Cobeta-adenosyltransferase | H(+) + cob(I)inamide + ATP ⇌ triphosphate(4-) + adenosylcobinamide | intracellular | 2.5.1.17 | Tpet_1328 or MetaCyc_GHJI_1369_MONOMER | -
ATP:cob(I)alamin Co-beta-adenosyltransferase | H(+) + ATP + cob(I)alamin ⇌ triphosphate(4-) + adenosylcobalamin | intracellular | 2.5.1.17 | MetaCyc_GHJI_1369_MONOMER | -
R05224 | 2 H2O + 2 ATP + 2 L-glutamine zwitterion + hydrogenobyrinate ⇌ 2 H(+) + 2 ADP + 2 L-glutamate + 2 phosphate + hydrogenobyrinate a,c-diamide | intracellular | 6.3.5.9 | MetaCyc_GHJI_21_MONOMER or MetaCyc_GHJI_1235_MONOMER | -
L-glutamate:tRNA(Glu) ligase (AMP-forming) | ATP + L-glutamate + tRNA(Glu) ⇌ diphosphate(3-) + AMP + L-glutamyl-tRNA(Glu) | intracellular | 6.1.1.17, 6.1.1.24 | Tpet_0922 or Tpet_1432 or MetaCyc_GHJI_952_MONOMER or MetaCyc_GHJI_1478_MONOMER | -
protoheme ferro-lyase (protoporphyrin-forming) | 2 H(+) + heme b ⇌ Fe(2+) + Protoporphyrin | intracellular | 4.99.1.1 | - | -
Fe(II):oxygen oxidoreductase | 4 H(+) + 4 Fe(2+) + dioxygen ⇌ 4 Fe(3+) + 2 H2O | intracellular | 1.16.3.1 | Tpet_1617 or MetaCyc_GHJI_1667_MONOMER | -
Magnesium-protoporphyrin IX chelatase | H2O + ATP + Mg(2+) + Protoporphyrin ⇌ 3 H(+) + ADP + phosphate + Mg-protoporphyrin | intracellular | 6.6.1.1 | MetaCyc_GHJI_413_MONOMER | -
Uroporphyrinogen-III carboxy-lyase | 4 H(+) + uroporphyrinogen III(8-) ⇌ 4 CO(2) + coproporphyrinogen III(4-) | intracellular | 4.1.1.37 | - | -
coproporphyrinogen-III:S-adenosyl-L-methionine oxidoreductase(decarboxylating) | 2 CO(2) + 2 5'-deoxyadenosine + protoporphyrinogen(2-) + 2 L-methionine zwitterion ⇌ 2 S-adenosyl-L-methionine + coproporphyrinogen III(4-) | intracellular | 1.3.99.22 | Tpet_1583 or MetaCyc_GHJI_1633_MONOMER | -
Coproporphyrinogen:oxygen oxidoreductase(decarboxylating) | 2 H(+) + dioxygen + coproporphyrinogen III(4-) ⇌ 2 CO(2) + 2 H2O + protoporphyrinogen(2-) | intracellular | 1.3.3.3 | Tpet_1583 | -

Genes: Tpet_1583, MetaCyc_GHJI_1633_MONOMER, Tpet_0490, Tpet_1689, Tpet_1617, MetaCyc_GHJI_1667_MONOMER, Tpet_0922, Tpet_1432, MetaCyc_GHJI_952_MONOMER, MetaCyc_GHJI_1478_MONOMER, Tpet_1328, MetaCyc_GHJI_1369_MONOMER, MetaCyc_GHJI_21_MONOMER, MetaCyc_GHJI_1235_MONOMER, MetaCyc_GHJI_413_MONOMER

Subsystem: Porphyrin and chlorophyll metabolism